Model Exported from COBRA Toolbox (EnuhBlaise/Halomonas-elongata-Genome-Scale-Model): Membrane Metabolism
Organism: Halomonas
9 reactions and 1 gene.
The model file names no subsystems; reactions are grouped by the subsystem or pathway that their identifiers have in BiGG, VMH, KEGG or MetaCyc, so a group may be only a fragment of its pathway.

reaction | equation | compartment | EC | gene rule | PMID
FASm220 | 3 H+ + 2 NADPH + Arachidic acid + (S)-Methylmalonyl-CoA → H2O + CoA + 2 NADP+ + CO2 + Methyl behenic acid | unknownCompartment1 | - | fig_2745_489_peg_1585 | -
FASm240 | 3 H+ + 2 NADPH + (S)-Methylmalonyl-CoA + Methyl behenic acid → H2O + CoA + 2 NADP+ + CO2 + Dimethyl lignoceric acid | unknownCompartment1 | - | fig_2745_489_peg_1585 | -
FASm260 | 3 H+ + 2 NADPH + (S)-Methylmalonyl-CoA + Dimethyl lignoceric acid → H2O + CoA + 2 NADP+ + CO2 + Tri-methyl hexacosanoate | unknownCompartment1 | - | fig_2745_489_peg_1585 | -
FASm280 | 3 H+ + 2 NADPH + (S)-Methylmalonyl-CoA + Tri-methyl hexacosanoate → H2O + CoA + 2 NADP+ + CO2 + Tetra-methyl octacosanoate | unknownCompartment1 | - | fig_2745_489_peg_1585 | -
PDIMAS | 2 H+ + 2 Tetra-methyl octacosanoate + Phthiocerol A → 2 H2O + Phthiocerol dimycocerosate A (Mtb) | unknownCompartment1 | - | - | -
PREPTHS | 14 H+ + 10 NADPH + 2 Malonyl-CoA + Eicosanoyl-ACP (n-C20:0) + 2 (S)-Methylmalonyl-CoA → 5 H2O + 4 CoA + 10 NADP+ + 2 CO2 + Phthiocerol precursor bound ACP | unknownCompartment1 | - | fig_2745_489_peg_1585 | -
PREPHACPH | H2O + Phthiocerol precursor bound ACP → H+ + Acyl carrier protein + Phthiocerol precursor | unknownCompartment1 | - | - | -
PHTHDLS | H+ + Phthiocerol precursor → CO2 + Phthiodolone | unknownCompartment1 | - | - | -
PHTHS | NADPH + S-Adenosyl-L-methionine + Phthiodolone → NADP+ + S-Adenosyl-L-homocysteine + Phthiocerol A | unknownCompartment1 | - | - | -